Cardiolipin Biosynthesis CL(a-13:0/i-13:0/a-25:0/a-21:0)[rac] (PW588132)

Organism: Bos taurus
Category: Metabolic
Propagated by homology from PW387054

Description
Cardiolipin (CL) is an important component of the inner mitochondrial membrane where it constitutes about 20% of the total lipid composition. It is essential for the optimal function of numerous enzymes that are involved in mitochondrial energy metabolism (Wikipedia). Cardiolipin biosynthesis occurs mainly in the mitochondria, but there also exists an alternative synthesis route for CDP-diacylglycerol that takes place in the endoplasmic reticulum. This second route may supplement this pathway. All membrane-localized enzymes are coloured dark green in the image. First, dihydroxyacetone phosphate (or glycerone phosphate) from glycolysis is used by the cytosolic enzyme glycerol-3-phosphate dehydrogenase [NAD(+)] to synthesize sn-glycerol 3-phosphate. Second, the mitochondrial outer membrane enzyme glycerol-3-phosphate acyltransferase esterifies an acyl-group to the sn-1 position of sn-glycerol 3-phosphate to form 1-acyl-sn-glycerol 3-phosphate (lysophosphatidic acid or LPA). Third, the enzyme 1-acyl-sn-glycerol-3-phosphate acyltransferase converts LPA into phosphatidic acid (PA or 1,2-diacyl-sn-glycerol 3-phosphate) by esterifying an acyl-group to the sn-2 position of the glycerol backbone. PA is then transferred to the inner mitochondrial membrane to continue cardiolipin synthesis. Fourth, magnesium-dependent phosphatidate cytidylyltransferase catalyzes the conversion of PA into CDP-diacylglycerol. Fifth, CDP-diacylglycerol--glycerol-3-phosphate 3-phosphatidyltransferase synthesizes phosphatidylglycerophosphate (PGP). Sixth, phosphatidylglycerophosphatase and protein-tyrosine phosphatase dephosphorylates PGP to form phosphatidylglycerol (PG). Last, cardiolipin synthase catalyzes the synthesis of cardiolipin by transferring a phosphatidyl group from a second CDP-diacylglycerol to PG. It requires a divalent metal cation cofactor.

Reactions among these elements
1. Dihydroxyacetone phosphate + NADH => Glycerol 3-phosphate + NAD; enzyme: Glycerol-3-phosphate dehydrogenase [NAD(+)], cytoplasmic (GPD1)
2. Anteisotridecanoyl-CoA + Glycerol 3-phosphate => Coenzyme A + LysoPA(a-13:0/0:0); enzyme: Glycerol-3-phosphate acyltransferase
3. LysoPA(a-13:0/0:0) + Isotridecanoyl-CoA => PA(a-13:0/i-13:0) + Coenzyme A; enzyme: 1-Acyl-sn-glycerol-3-phosphate acyltransferase epsilon
4. Cytidine triphosphate + PA(a-13:0/i-13:0) => Pyrophosphate + CDP-DG(a-13:0/i-13:0); enzyme: Phosphatidate cytidylyltransferase 2
5. CDP-DG(a-13:0/i-13:0) + Glycerol 3-phosphate => PGP(a-13:0/i-13:0) + Cytidine monophosphate; enzyme: CDP-diacylglycerol--glycerol-3-phosphate 3-phosphatidyltransferase, mitochondrial

Proteins
Glycerol-3-phosphate dehydrogenase [NAD(+)], cytoplasmic (GPD1, Q5EA88); Glycerol-3-phosphate dehydrogenase [NAD(+)], cytoplasmic (GPD1, Q2HJE6); Phosphatidate cytidylyltransferase 2 (CDS2, A0JNC1); CDP-diacylglycerol--glycerol-3-phosphate 3-phosphatidyltransferase, mitochondrial (PGS1, Q2KJ28); Glycerol-3-phosphate acyltransferase; 1-Acyl-sn-glycerol-3-phosphate acyltransferase epsilon; Phosphatidylglycerophosphatase and protein-tyrosine phosphatase 1; Cardiolipin synthase

Genes in the diagram
GPAM, AGPAT4, PTPMT1, CRLS1

Metabolites
Anteisotridecanoyl-CoA; CDP-DG(a-13:0/i-13:0); CDP-DG(a-25:0/a-21:0); Coenzyme A; Cytidine monophosphate; Cytidine triphosphate; Dihydroxyacetone phosphate; Glycerol 3-phosphate; Hydrogen Ion; Isotridecanoyl-CoA; LysoPA(a-13:0/0:0); NAD; NADH; PA(a-13:0/i-13:0); PG(16:0/16:0); PGP(a-13:0/i-13:0); Phosphate; Pyrophosphate; Water